Carbon metabolism - Salmonella enterica subsp. enterica serovar Typhimurium SL1344
KEGG pathway sey01200
Organism: Salmonella enterica subsp. enterica serovar Typhimurium SL1344 (Prokaryotes > Bacteria > Enterobacteria > Salmonella)
Genes are placed on KEGG's reference pathway by orthology. The organism may not use every step.
Class: Pathway map

Carbon metabolism is the most basic aspect of life. This map presents an overall view of central carbon metabolism, where the number of carbons is shown for each compound denoted by a circle, excluding a cofactor (CoA, CoM, THF, or THMPT) that is replaced by an asterisk. The map contains carbon utilization pathways of glycolysis (map00010), pentose phosphate pathway (map00030), and citrate cycle (map00020), and six known carbon fixation pathways (map00710 and map00720) as well as some pathways of methane metabolism (map00680). The six carbon fixation pathways are: (1) reductive pentose phosphate cycle (Calvin cycle) in plants and cyanobacteria that perform oxygenic photosynthesis, (2) reductive citrate cycle in photosynthetic green sulfur bacteria and some chemolithoautotrophs, (3) 3-hydroxypropionate bi-cycle in photosynthetic green nonsulfur bacteria, two variants of 4-hydroxybutyrate pathways in Crenarchaeota called (4) hydroxypropionate-hydroxybutyrate cycle and (5) dicarboxylate-hydroxybutyrate cycle, and (6) reductive acetyl-CoA pathway in methanogenic bacteria.

[Pentose phosphate pathway (Pentose phosphate cycle) (module M00004, complete in this genome)]
Step 1: beta-D-Glucose 6-phosphate => D-Glucono-1,5-lactone 6-phosphate. beta-D-Glucose 6-phosphate + NADP+ <=> D-Glucono-1,5-lactone 6-phosphate + NADPH + H+ (R02736, EC 1.1.1.363, 1.1.1.49). Catalysed by glucose-6-phosphate 1-dehydrogenase: zwf (SL1344_1820). Alternatively: beta-D-Glucose 6-phosphate + NAD+ <=> D-Glucono-1,5-lactone 6-phosphate + NADH + H+ (R10907, EC 1.1.1.363). Catalysed by glucose-6-phosphate 1-dehydrogenase: zwf.
Step 2: D-Glucono-1,5-lactone 6-phosphate => 6-Phospho-D-gluconate. D-Glucono-1,5-lactone 6-phosphate + H2O <=> 6-Phospho-D-gluconate (R02035, EC 3.1.1.31). Catalysed by 6-phosphogluconolactonase: ybhE (SL1344_0762).
Step 3: 6-Phospho-D-gluconate => D-Ribulose 5-phosphate. 6-Phospho-D-gluconate + NADP+ <=> D-Ribulose 5-phosphate + CO2 + NADPH + H+ (R01528, EC 1.1.1.44). Catalysed by 6-phosphogluconate dehydrogenase: gnd (SL1344_2058). Alternatively: 6-Phospho-D-gluconate + NAD+ <=> D-Ribulose 5-phosphate + CO2 + NADH + H+ (R10221, EC 1.1.1.343). Catalysed by 6-phosphogluconate dehydrogenase: gnd.
Step 4: D-Ribulose 5-phosphate <=> D-Xylulose 5-phosphate (R01529, EC 5.1.3.1). Catalysed by ribulose-phosphate 3-epimerase: rpe (SL1344_3450), SL1344_4029.
Step 5: From the product of step 3: D-Ribulose 5-phosphate <=> D-Ribose 5-phosphate. D-Ribose 5-phosphate <=> D-Ribulose 5-phosphate (R01056, EC 5.3.1.6). Catalysed by ribose 5-phosphate isomerase A: rpiA (SL1344_3039).
Step 6: D-Ribose 5-phosphate + D-Xylulose 5-phosphate <=> Sedoheptulose 7-phosphate + D-Glyceraldehyde 3-phosphate. Sedoheptulose 7-phosphate + D-Glyceraldehyde 3-phosphate <=> D-Ribose 5-phosphate + D-Xylulose 5-phosphate (R01641, EC 2.2.1.1). Catalysed by transketolase: SL1344_2309, SL1344_2310, tktB (SL1344_2437), tktA (SL1344_3052).
Step 7: Sedoheptulose 7-phosphate + D-Glyceraldehyde 3-phosphate <=> D-Erythrose 4-phosphate + D-Fructose 6-phosphate (R08575, EC 2.2.1.2). Catalysed by transaldolase: talB (SL1344_0007), tal (SL1344_2436).
Step 8: D-Erythrose 4-phosphate + D-Xylulose 5-phosphate <=> D-Fructose 6-phosphate + D-Glyceraldehyde 3-phosphate. D-Fructose 6-phosphate + D-Glyceraldehyde 3-phosphate <=> D-Erythrose 4-phosphate + D-Xylulose 5-phosphate (R01067, EC 2.2.1.1). Catalysed by transketolase: SL1344_2309, SL1344_2310, tktB, tktA.
Step 9: D-Fructose 6-phosphate <=> alpha-D-Glucose 6-phosphate. alpha-D-Glucose 6-phosphate <=> D-Fructose 6-phosphate (R13199, EC 5.3.1.9). Catalysed by glucose-6-phosphate isomerase: pgi (SL1344_4157); glucose-6-phosphate isomerase, archaeal: SL1344_2741.
Step 10: alpha-D-Glucose 6-phosphate <=> beta-D-Glucose 6-phosphate (R02739, EC 5.3.1.9). Catalysed by glucose-6-phosphate isomerase: pgi; glucose-6-phosphate isomerase, archaeal: SL1344_2741.

[Glycolysis (Embden-Meyerhof pathway), glucose => pyruvate (module M00001, complete in this genome)]
Step 1: alpha-D-Glucose => alpha-D-Glucose 6-phosphate. ATP + alpha-D-Glucose <=> ADP + alpha-D-Glucose 6-phosphate (R01786, EC 2.7.1.2). Catalysed by glucokinase: glk (SL1344_2371).
Step 2: alpha-D-Glucose 6-phosphate <=> D-Fructose 6-phosphate. Reaction R13199 (pgi, SL1344_2741), as in step 9 of module M00004.
Step 3: D-Fructose 6-phosphate => D-Fructose 1,6-bisphosphate. ATP + D-Fructose 6-phosphate <=> ADP + D-Fructose 1,6-bisphosphate (R00756, EC 2.7.1.11). Catalysed by 6-phosphofructokinase 1: pfkA (SL1344_4011); 6-phosphofructokinase 2: pfkB (SL1344_1261).
Step 4: D-Fructose 1,6-bisphosphate <=> Glycerone phosphate + D-Glyceraldehyde 3-phosphate (R01068, EC 4.1.2.13). Catalysed by fructose-bisphosphate aldolase, class II: fba (SL1344_3044); fructose-bisphosphate aldolase, class I: fbaB (SL1344_2118).
Step 5: Glycerone phosphate <=> D-Glyceraldehyde 3-phosphate. D-Glyceraldehyde 3-phosphate <=> Glycerone phosphate (R01015, EC 5.3.1.1). Catalysed by triosephosphate isomerase (TIM): tpiA (SL1344_4030).
Step 6: D-Glyceraldehyde 3-phosphate <=> 3-Phospho-D-glyceroyl phosphate. D-Glyceraldehyde 3-phosphate + Orthophosphate + NAD+ <=> 3-Phospho-D-glyceroyl phosphate + NADH + H+ (R01061, EC 1.2.1.12). Catalysed by glyceraldehyde 3-phosphate dehydrogenase (phosphorylating): gapA (SL1344_1225).
Step 7: 3-Phospho-D-glyceroyl phosphate <=> 3-Phospho-D-glycerate. ATP + 3-Phospho-D-glycerate <=> ADP + 3-Phospho-D-glyceroyl phosphate (R01512, EC 2.7.2.3). Catalysed by phosphoglycerate kinase: pgk (SL1344_3045).
Step 8: 3-Phospho-D-glycerate <=> 2-Phospho-D-glycerate. 2-Phospho-D-glycerate <=> 3-Phospho-D-glycerate (R01518, EC 5.4.2.11, 5.4.2.12). Catalysed by 2,3-bisphosphoglycerate-dependent phosphoglycerate mutase: gpmA (SL1344_0749); 2,3-bisphosphoglycerate-independent phosphoglycerate mutase: pmgI (SL1344_3670); 2,3-bisphosphoglycerate-dependent phosphoglycerate mutase: gpmB (SL1344_4512).
Step 9: 2-Phospho-D-glycerate <=> Phosphoenolpyruvate. 2-Phospho-D-glycerate <=> Phosphoenolpyruvate + H2O (R00658, EC 4.2.1.11). Catalysed by enolase 1/2/3: eno (SL1344_2931).
Step 10: Phosphoenolpyruvate => Pyruvate. ATP + Pyruvate <=> ADP + Phosphoenolpyruvate (R00200, EC 2.7.1.40). Catalysed by pyruvate kinase: pykF (SL1344_1312), pykA (SL1344_1822).

[Citrate cycle (TCA cycle, Krebs cycle) (module M00009, complete in this genome)]
Step 1: Acetyl-CoA + Oxaloacetate <=> Citrate. Citrate + CoA <=> Acetyl-CoA + H2O + Oxaloacetate (R00351, EC 2.3.3.1, 2.3.3.5). Catalysed by citrate synthase: gltA (SL1344_0712); 2-methylcitrate synthase: prpC (SL1344_0364).
Step 2: Citrate => Isocitrate. Citrate <=> cis-Aconitate + H2O (R01325, EC 4.2.1.3). Catalysed by aconitate hydratase: acnA (SL1344_1644); aconitate hydratase 2 / 2-methylisocitrate dehydratase: acnB (SL1344_0159). Then: Isocitrate <=> cis-Aconitate + H2O (R01900, EC 4.2.1.3). Catalysed by aconitate hydratase: acnA; aconitate hydratase 2 / 2-methylisocitrate dehydratase: acnB. Alternatively: Citrate <=> Isocitrate (R01324, EC 4.2.1.3). Catalysed by aconitate hydratase: acnA; aconitate hydratase 2 / 2-methylisocitrate dehydratase: acnB.
Step 3: Isocitrate => 2-Oxoglutarate. Isocitrate + NADP+ <=> Oxalosuccinate + NADPH + H+ (R01899, EC 1.1.1.42). Catalysed by isocitrate dehydrogenase: icdA (SL1344_1176). Then: Oxalosuccinate <=> 2-Oxoglutarate + CO2 (R00268, EC 1.1.1.42). Catalysed by isocitrate dehydrogenase: icdA. Alternatively: Isocitrate + NADP+ <=> 2-Oxoglutarate + CO2 + NADPH + H+ (R00267, EC 1.1.1.42). Catalysed by isocitrate dehydrogenase: icdA.
Step 4: 2-Oxoglutarate + Enzyme N6-(lipoyl)lysine => [Dihydrolipoyllysine-residue succinyltransferase] S-succinyldihydrolipoyllysine. 2-Oxoglutarate + Thiamin diphosphate <=> 3-Carboxy-1-hydroxypropyl-ThPP + CO2 (R00621, EC 1.2.4.2). Catalysed by 2-oxoglutarate dehydrogenase E1 component: sucA (SL1344_0718). Then: 3-Carboxy-1-hydroxypropyl-ThPP + Enzyme N6-(lipoyl)lysine <=> [Dihydrolipoyllysine-residue succinyltransferase] S-succinyldihydrolipoyllysine + Thiamin diphosphate (R03316, EC 1.2.4.2). Catalysed by 2-oxoglutarate dehydrogenase E1 component: sucA. Alternatively: 2-Oxoglutarate + Enzyme N6-(lipoyl)lysine <=> [Dihydrolipoyllysine-residue succinyltransferase] S-succinyldihydrolipoyllysine + CO2 (R01700, EC 1.2.4.2). Catalysed by 2-oxoglutarate dehydrogenase E1 component: sucA.
Step 5: [Dihydrolipoyllysine-residue succinyltransferase] S-succinyldihydrolipoyllysine => Succinyl-CoA + Enzyme N6-(dihydrolipoyl)lysine. Succinyl-CoA + Enzyme N6-(dihydrolipoyl)lysine <=> CoA + [Dihydrolipoyllysine-residue succinyltransferase] S-succinyldihydrolipoyllysine (R02570, EC 2.3.1.61). Catalysed by 2-oxoglutarate dehydrogenase E2 component (dihydrolipoamide succinyltransferase): sucB (SL1344_0719).
Step 6: Enzyme N6-(dihydrolipoyl)lysine => Enzyme N6-(lipoyl)lysine. Enzyme N6-(dihydrolipoyl)lysine + NAD+ <=> Enzyme N6-(lipoyl)lysine + NADH + H+ (R07618, EC 1.8.1.4). Catalysed by dihydrolipoyl dehydrogenase: lpdA (SL1344_0154).
Step 7: Succinyl-CoA <=> Succinate. ATP + Succinate + CoA <=> ADP + Orthophosphate + Succinyl-CoA (R00405, EC 6.2.1.5). Catalysed by succinyl-CoA synthetase alpha subunit: sucD (SL1344_0721); succinyl-CoA synthetase beta subunit: sucC (SL1344_0720).
Step 8: Succinate <=> Fumarate. Quinone + Succinate <=> Hydroquinone + Fumarate (R02164, EC 1.3.5.1). Catalysed by succinate dehydrogenase flavoprotein subunit: sdhA (SL1344_0716); succinate dehydrogenase iron-sulfur subunit: sdhB (SL1344_0717); succinate dehydrogenase cytochrome b subunit: sdhC (SL1344_0714); succinate dehydrogenase membrane anchor subunit: sdhD (SL1344_0715); succinate dehydrogenase flavoprotein subunit: frdA (SL1344_4280); succinate dehydrogenase iron-sulfur subunit: frdB (SL1344_4279); succinate dehydrogenase subunit C: frdC (SL1344_4278); succinate dehydrogenase subunit D: frdD (SL1344_4277).
Step 9: Fumarate <=> (S)-Malate. (S)-Malate <=> Fumarate + H2O (R01082, EC 4.2.1.2). Catalysed by fumarate hydratase, class I: fumA (SL1344_1398), fumB (SL1344_4237); fumarate hydratase subunit alpha: SL1344_0739; fumarate hydratase subunit beta: SL1344_0738; fumarate hydratase, class II: fumC (SL1344_1400).
Step 10: (S)-Malate <=> Oxaloacetate. (S)-Malate + NAD+ <=> Oxaloacetate + NADH + H+ (R00342, EC 1.1.1.37). Catalysed by malate dehydrogenase: mdh (SL1344_3331).

[Methylcitrate cycle (module M00982, complete in this genome)]
Step 1: Oxaloacetate + Propanoyl-CoA <=> 2-Methylcitrate. 2-Methylcitrate + CoA <=> Propanoyl-CoA + Oxaloacetate + H2O (R00931, EC 2.3.3.5). Catalysed by 2-methylcitrate synthase: prpC.
Step 2: 2-Methylcitrate => 2-Methyl-trans-aconitate. Reaction R11263. No gene is listed for this step.
Step 3: 2-Methyl-trans-aconitate => (Z)-But-2-ene-1,2,3-tricarboxylate. Reaction R11264. No gene is listed for this step.
* Alternative to steps 2-3: 2-Methylcitrate => (Z)-But-2-ene-1,2,3-tricarboxylate. 2-Methylcitrate <=> (Z)-But-2-ene-1,2,3-tricarboxylate + H2O (R04424, EC 4.2.1.79). Catalysed by 2-methylcitrate dehydratase: prpD (SL1344_0365).
Step 4: (Z)-But-2-ene-1,2,3-tricarboxylate <=> (2S,3R)-3-Hydroxybutane-1,2,3-tricarboxylate. (2S,3R)-3-Hydroxybutane-1,2,3-tricarboxylate <=> (Z)-But-2-ene-1,2,3-tricarboxylate + H2O (R04425, EC 4.2.1.99). Catalysed by aconitate hydratase 2 / 2-methylisocitrate dehydratase: acnB; aconitate hydratase A / 2-methylisocitrate dehydratase: acnA.
Step 5: (2S,3R)-3-Hydroxybutane-1,2,3-tricarboxylate <=> Succinate. (2S,3R)-3-Hydroxybutane-1,2,3-tricarboxylate <=> Pyruvate + Succinate (R00409, EC 4.1.3.30). Catalysed by isocitrate/methylisocitrate lyase: aceA (SL1344_4119); methylisocitrate lyase: prpB (SL1344_0363).
Step 6: Succinate <=> Fumarate. Reaction R02164 (sdhA, sdhB, sdhC, sdhD, frdA, frdB, frdC, frdD), as in step 8 of module M00009.
Step 7: Fumarate <=> (S)-Malate. Reaction R01082 (fumA, fumB, SL1344_0739, SL1344_0738, fumC), as in step 9 of module M00009.
Step 8: (S)-Malate <=> Oxaloacetate. Reaction R00342 (mdh), as in step 10 of module M00009.

[Formaldehyde assimilation, ribulose monophosphate pathway (module M00345, complete in this genome)]
Step 1: D-Ribulose 5-phosphate + Formaldehyde <=> D-arabino-Hex-3-ulose 6-phosphate (R05338, EC 4.1.2.43). Catalysed by 3-hexulose-6-phosphate synthase: hxlA (SL1344_2739).
Step 2: D-arabino-Hex-3-ulose 6-phosphate <=> D-Fructose 6-phosphate (R05339, EC 5.3.1.27). Catalysed by 6-phospho-3-hexuloisomerase: hxlB (SL1344_2740).
Step 3: D-Fructose 6-phosphate => D-Fructose 1,6-bisphosphate. Reaction R00756 (pfkA, pfkB), as in step 3 of module M00001.
Step 4: D-Fructose 1,6-bisphosphate <=> D-Glyceraldehyde 3-phosphate. Reaction R01068 (fba, fbaB), as in step 4 of module M00001.

[Glyoxylate cycle (module M00012, complete in this genome)]
Step 1: Acetyl-CoA + Oxaloacetate <=> Citrate. Reaction R00351 (gltA, prpC), as in step 1 of module M00009.
Step 2: Citrate => cis-Aconitate. Reaction R01325 (acnA, acnB), as in step 2 of module M00009.
Step 3: cis-Aconitate => Isocitrate. Reaction R01900 (acnA, acnB), as in step 2 of module M00009.
Step 4: Isocitrate => Glyoxylate. Isocitrate <=> Succinate + Glyoxylate (R00479, EC 4.1.3.1). Catalysed by isocitrate/methylisocitrate lyase: aceA.
Step 5: Acetyl-CoA + Glyoxylate <=> (S)-Malate. (S)-Malate + CoA <=> Acetyl-CoA + H2O + Glyoxylate (R00472, EC 2.3.3.9). Catalysed by malate synthase: aceB (SL1344_4118).
Step 6: (S)-Malate <=> Oxaloacetate. Reaction R00342 (mdh), as in step 10 of module M00009.

[Entner-Doudoroff pathway, glucose-6P => glyceraldehyde-3P + pyruvate (module M00008, complete in this genome)]
Step 1: beta-D-Glucose 6-phosphate => D-Glucono-1,5-lactone 6-phosphate. Reaction R02736 (zwf), as in step 1 of module M00004.
Step 2: D-Glucono-1,5-lactone 6-phosphate => 6-Phospho-D-gluconate. Reaction R02035 (ybhE), as in step 2 of module M00004.
Step 3: 6-Phospho-D-gluconate => 2-Dehydro-3-deoxy-6-phospho-D-gluconate. 6-Phospho-D-gluconate <=> 2-Dehydro-3-deoxy-6-phospho-D-gluconate + H2O (R02036, EC 4.2.1.12). Catalysed by phosphogluconate dehydratase: edd (SL1344_1819).
Step 4: 2-Dehydro-3-deoxy-6-phospho-D-gluconate <=> D-Glyceraldehyde 3-phosphate + Pyruvate (R05605, EC 4.1.2.14). Catalysed by 2-dehydro-3-deoxyphosphogluconate aldolase / (4S)-4-hydroxy-2-oxoglutarate aldolase: eda (SL1344_1818).

[Glycine cleavage system (module M00621, complete in this genome)]
Step 1: Glycine + Lipoylprotein <=> [Protein]-S8-aminomethyldihydrolipoyllysine + CO2 (R03425, EC 1.4.4.2). Catalysed by glycine cleavage system P protein (glycine dehydrogenase): gcvP (SL1344_3029).
Step 2: [Protein]-S8-aminomethyldihydrolipoyllysine + Tetrahydrofolate <=> Dihydrolipoylprotein + 5,10-Methylenetetrahydrofolate + Ammonia (R04125, EC 2.1.2.10). Catalysed by glycine cleavage system T protein (aminomethyltransferase): gcvT (SL1344_3031).
Step 3: Dihydrolipoylprotein => Lipoylprotein. Dihydrolipoylprotein + NAD+ <=> Lipoylprotein + NADH + H+ (R03815, EC 1.8.1.4). Catalysed by dihydrolipoyl dehydrogenase: lpdA.
Step 4: From the substrate of step 2: Glycine + Tetrahydrofolate => Ammonia + 5,10-Methylenetetrahydrofolate. Glycine + Tetrahydrofolate + NAD+ <=> 5,10-Methylenetetrahydrofolate + Ammonia + CO2 + NADH + H+ (R01221, EC 1.4.1.27). Catalysed by glycine cleavage system P protein (glycine dehydrogenase): gcvP; dihydrolipoyl dehydrogenase: lpdA; glycine cleavage system T protein (aminomethyltransferase): gcvT; glycine cleavage system H protein: gcvH (SL1344_3030).

[Serine biosynthesis, glycerate-3P => serine (module M00020, complete in this genome)]
Step 1: 3-Phospho-D-glycerate => 3-Phosphonooxypyruvate. 3-Phospho-D-glycerate + NAD+ <=> 3-Phosphonooxypyruvate + NADH + H+ (R01513, EC 1.1.1.95). Catalysed by D-3-phosphoglycerate dehydrogenase / 2-oxoglutarate reductase: serA (SL1344_3038).
Step 2: 3-Phosphonooxypyruvate => O-Phospho-L-serine. O-Phospho-L-serine + 2-Oxoglutarate <=> 3-Phosphonooxypyruvate + L-Glutamate (R04173, EC 2.6.1.52). Catalysed by phosphoserine aminotransferase: serC (SL1344_0914).
Step 3: O-Phospho-L-serine => L-Serine. O-Phospho-L-serine + H2O <=> L-Serine + Orthophosphate (R00582, EC 3.1.3.3). Catalysed by phosphoserine phosphatase: serB (SL1344_4505).

[Pyruvate oxidation, pyruvate => acetyl-CoA (module M00307, complete in this genome)]
Step 1: Pyruvate + Thiamin diphosphate => 2-(alpha-Hydroxyethyl)thiamine diphosphate. Pyruvate + Thiamin diphosphate <=> 2-(alpha-Hydroxyethyl)thiamine diphosphate + CO2 (R00014, EC 1.2.4.1). Catalysed by pyruvate dehydrogenase E1 component: aceE (SL1344_0152).
Step 2: 2-(alpha-Hydroxyethyl)thiamine diphosphate + Enzyme N6-(lipoyl)lysine <=> [Dihydrolipoyllysine-residue acetyltransferase] S-acetyldihydrolipoyllysine + Thiamin diphosphate (R03270, EC 1.2.4.1). Catalysed by pyruvate dehydrogenase E1 component: aceE.
Step 3: [Dihydrolipoyllysine-residue acetyltransferase] S-acetyldihydrolipoyllysine => Acetyl-CoA + Enzyme N6-(dihydrolipoyl)lysine. Acetyl-CoA + Enzyme N6-(dihydrolipoyl)lysine <=> CoA + [Dihydrolipoyllysine-residue acetyltransferase] S-acetyldihydrolipoyllysine (R02569, EC 2.3.1.12). Catalysed by pyruvate dehydrogenase E2 component (dihydrolipoyllysine-residue acetyltransferase): aceF (SL1344_0153).
* Alternative to steps 1-3: Pyruvate => Acetyl-CoA. Pyruvate + CoA + NAD+ <=> Acetyl-CoA + CO2 + NADH + H+ (R00209, EC 1.2.1.104). Catalysed by pyruvate dehydrogenase E1 component: aceE; dihydrolipoyl dehydrogenase: lpdA; pyruvate dehydrogenase E2 component (dihydrolipoyllysine-residue acetyltransferase): aceF. Alternatively: 2 Reduced ferredoxin + Acetyl-CoA + CO2 + 2 H+ <=> 2 Oxidized ferredoxin + Pyruvate + CoA (R01196, EC 1.2.7.1). Catalysed by pyruvate-ferredoxin/flavodoxin oxidoreductase: nifJ (SL1344_1581). Alternatively: Pyruvate + CoA + Oxidized flavodoxin <=> Acetyl-CoA + CO2 + Reduced flavodoxin (R10866, EC 1.2.8.1). Catalysed by pyruvate-ferredoxin/flavodoxin oxidoreductase: nifJ.
Step 4: Enzyme N6-(dihydrolipoyl)lysine => Enzyme N6-(lipoyl)lysine. Reaction R07618 (lpdA), as in step 6 of module M00009.

[Cysteine biosynthesis, serine => cysteine (module M00021, complete in this genome)]
Step 1: L-Serine => O-Acetyl-L-serine. L-Serine + Acetyl-CoA <=> O-Acetyl-L-serine + CoA (R00586, EC 2.3.1.30). Catalysed by serine O-acetyltransferase: cysE (SL1344_3665).
Step 2: O-Acetyl-L-serine + Hydrogen sulfide => L-Cysteine. O-Acetyl-L-serine + Hydrogen sulfide <=> L-Cysteine + Acetate (R00897, EC 2.5.1.47). Catalysed by cysteine synthase: SL1344_0452, cysK (SL1344_2393).

[Phosphate acetyltransferase-acetate kinase pathway, acetyl-CoA => acetate (module M00579, complete in this genome)]
Step 1: Acetyl-CoA <=> Acetyl phosphate. Acetyl-CoA + Orthophosphate <=> CoA + Acetyl phosphate (R00230, EC 2.3.1.8). Catalysed by phosphate acetyltransferase: pta (SL1344_2307).
Step 2: Acetyl phosphate <=> Acetate. ATP + Acetate <=> ADP + Acetyl phosphate (R00315, EC 2.7.2.1). Catalysed by acetate kinase: ackA (SL1344_2306).

[Reductive pentose phosphate cycle (Calvin cycle) (module M00165, partly present)]
Step 1: CO2 + D-Ribulose 1,5-bisphosphate => 3-Phospho-D-glycerate. Reaction R00024. No gene is listed for this step.
Step 2: 3-Phospho-D-glycerate <=> 3-Phospho-D-glyceroyl phosphate. Reaction R01512 (pgk), as in step 7 of module M00001.
Step 3: 3-Phospho-D-glyceroyl phosphate <=> D-Glyceraldehyde 3-phosphate. Reaction R01061 (gapA), as in step 6 of module M00001.
Step 4: D-Glyceraldehyde 3-phosphate <=> Glycerone phosphate. Reaction R01015 (tpiA), as in step 5 of module M00001.
Step 5: D-Glyceraldehyde 3-phosphate + Glycerone phosphate <=> D-Fructose 1,6-bisphosphate. Reaction R01068 (fba, fbaB), as in step 4 of module M00001.
Step 6: D-Fructose 1,6-bisphosphate => D-Fructose 6-phosphate. D-Fructose 1,6-bisphosphate + H2O <=> D-Fructose 6-phosphate + Orthophosphate (R00762, EC 3.1.3.11). Catalysed by fructose-1,6-bisphosphatase II: glpX (SL1344_4034); fructose-1,6-bisphosphatase I: fbp (SL1344_4348).
Step 7: D-Fructose 6-phosphate + D-Glyceraldehyde 3-phosphate <=> D-Erythrose 4-phosphate + D-Xylulose 5-phosphate. Reaction R01067 (SL1344_2309, SL1344_2310, tktB, tktA), as in step 8 of module M00004.
Step 8: D-Erythrose 4-phosphate + Glycerone phosphate => Sedoheptulose 1,7-bisphosphate. Sedoheptulose 1,7-bisphosphate <=> Glycerone phosphate + D-Erythrose 4-phosphate (R01829, EC 4.1.2.13). Catalysed by fructose-bisphosphate aldolase, class II: fba; fructose-bisphosphate aldolase, class I: fbaB.
Step 9: From the product of step 7: D-Erythrose 4-phosphate + D-Fructose 6-phosphate <=> Sedoheptulose 7-phosphate + D-Glyceraldehyde 3-phosphate. Reaction R08575 (talB, tal), as in step 7 of module M00004.
Step 10: From the product of step 8: Sedoheptulose 1,7-bisphosphate => Sedoheptulose 7-phosphate. Reaction R01845. No gene is listed for this step.
Step 11: Sedoheptulose 7-phosphate + D-Glyceraldehyde 3-phosphate <=> D-Ribose 5-phosphate + D-Xylulose 5-phosphate. Reaction R01641 (SL1344_2309, SL1344_2310, tktB, tktA), as in step 6 of module M00004.
Step 12: D-Ribose 5-phosphate <=> D-Ribulose 5-phosphate. Reaction R01056 (rpiA), as in step 5 of module M00004.
Step 13: From the product of step 11: D-Xylulose 5-phosphate <=> D-Ribulose 5-phosphate. Reaction R01529 (rpe, SL1344_4029), as in step 4 of module M00004.
Step 14: D-Ribulose 5-phosphate => D-Ribulose 1,5-bisphosphate. ATP + D-Ribulose 5-phosphate <=> ADP + D-Ribulose 1,5-bisphosphate (R01523, EC 2.7.1.19). Catalysed by phosphoribulokinase: prkB (SL1344_3431).

[Dicarboxylate-hydroxybutyrate cycle (module M00374, partly present)]
Step 1: Acetyl-CoA <=> Pyruvate. Reaction R01196 (nifJ), as in the alternative to steps 1-3 of module M00307.
Step 2: Pyruvate => Phosphoenolpyruvate. ATP + Pyruvate + H2O <=> AMP + Phosphoenolpyruvate + Orthophosphate (R00199, EC 2.7.9.2). Catalysed by pyruvate, water dikinase: pps (SL1344_1283).
Step 3: Phosphoenolpyruvate => Oxaloacetate. Orthophosphate + Oxaloacetate <=> H2O + Phosphoenolpyruvate + CO2 (R00345, EC 4.1.1.31). Catalysed by phosphoenolpyruvate carboxylase: ppc (SL1344_4069).
Step 4: Oxaloacetate <=> (S)-Malate. Reaction R00342 (mdh), as in step 10 of module M00009.
Step 5: (S)-Malate <=> Fumarate. Reaction R01082 (fumA, fumB, SL1344_0739, SL1344_0738, fumC), as in step 9 of module M00009.
Step 6: Fumarate <=> Succinate. Reaction R02164 (sdhA, sdhB, sdhC, sdhD, frdA, frdB, frdC, frdD), as in step 8 of module M00009.
Step 7: Succinate <=> Succinyl-CoA. Reaction R00405 (sucD, sucC), as in step 7 of module M00009.
Step 8: Succinyl-CoA => Succinate semialdehyde. Reaction R09280. No gene is listed for this step.
Step 9: Succinate semialdehyde <=> 4-Hydroxybutanoic acid. Reaction R09281. No gene is listed for this step.
Step 10: 4-Hydroxybutanoic acid => 4-Hydroxybutyryl-CoA. Reaction R09279. No gene is listed for this step.
Step 11: 4-Hydroxybutyryl-CoA <=> Crotonoyl-CoA. Reaction R10782. No gene is listed for this step.
Step 12: Crotonoyl-CoA <=> (S)-3-Hydroxybutanoyl-CoA. (S)-3-Hydroxybutanoyl-CoA <=> Crotonoyl-CoA + H2O (R03026, EC 4.2.1.17). Catalysed by 3-hydroxyacyl-CoA dehydrogenase / enoyl-CoA hydratase / 3-hydroxybutyryl-CoA epimerase: fadJ (SL1344_2357); 3-hydroxyacyl-CoA dehydrogenase / enoyl-CoA hydratase / 3-hydroxybutyryl-CoA epimerase / enoyl-CoA isomerase: fadB (SL1344_3936).
Step 13: (S)-3-Hydroxybutanoyl-CoA <=> Acetoacetyl-CoA. (S)-3-Hydroxybutanoyl-CoA + NAD+ <=> Acetoacetyl-CoA + NADH + H+ (R01975, EC 1.1.1.35). Catalysed by 3-hydroxyacyl-CoA dehydrogenase / enoyl-CoA hydratase / 3-hydroxybutyryl-CoA epimerase: fadJ; 3-hydroxyacyl-CoA dehydrogenase / enoyl-CoA hydratase / 3-hydroxybutyryl-CoA epimerase / enoyl-CoA isomerase: fadB.
Step 14: Acetoacetyl-CoA <=> Acetyl-CoA. 2 Acetyl-CoA <=> CoA + Acetoacetyl-CoA (R00238, EC 2.3.1.9). Catalysed by acetyl-CoA C-acetyltransferase: yqeF (SL1344_2997).

[Further reactions]
* Acetyl-CoA => Malonyl-CoA. ATP + Acetyl-CoA + HCO3- <=> ADP + Orthophosphate + Malonyl-CoA (R00742, EC 6.4.1.2). Catalysed by acetyl-CoA carboxylase, biotin carboxylase subunit: accC (SL1344_3353); acetyl-CoA carboxylase carboxyl transferase subunit alpha: accA (SL1344_0233); acetyl-CoA carboxylase carboxyl transferase subunit beta: accD (SL1344_2335); acetyl-CoA carboxylase biotin carboxyl carrier protein: accB (SL1344_3352).
* 3-Hydroxypropionyl-CoA => Propenoyl-CoA. 3-Hydroxypropionyl-CoA <=> Propenoyl-CoA + H2O (R03045, EC 4.2.1.17). Catalysed by 3-hydroxyacyl-CoA dehydrogenase / enoyl-CoA hydratase / 3-hydroxybutyryl-CoA epimerase: fadJ; 3-hydroxyacyl-CoA dehydrogenase / enoyl-CoA hydratase / 3-hydroxybutyryl-CoA epimerase / enoyl-CoA isomerase: fadB.
* Hydrogen peroxide => Oxygen. 2 Hydrogen peroxide <=> Oxygen + 2 H2O (R00009, EC 1.11.1.6). Catalysed by catalase: katE (SL1344_1253).
* Glycine => L-Serine. 5,10-Methylenetetrahydrofolate + Glycine + H2O <=> Tetrahydrofolate + L-Serine (R00945, EC 2.1.2.1). Catalysed by glycine hydroxymethyltransferase: glyA (SL1344_2517).
* (S)-Malate <=> Pyruvate. (S)-Malate + NAD+ <=> Pyruvate + CO2 + NADH + H+ (R00214, EC 1.1.1.38). Catalysed by malate dehydrogenase (oxaloacetate-decarboxylating): sfcA (SL1344_1496).
* Acetate => Acetyl-CoA. ATP + Acetate + CoA <=> AMP + Diphosphate + Acetyl-CoA (R00235, EC 6.2.1.1). Catalysed by acetyl-CoA synthetase: acs (SL1344_4211).
* CO2 => Formate. CO2 + Hydrogen <=> Formate (R12754, EC 1.17.98.5). Catalysed by formate dehydrogenase (hydrogenase) / hydrogen-dependent carbon dioxide reductase: SC4B5.11c (SL1344_4221).
* 10-Formyltetrahydrofolate => 5,10-Methenyltetrahydrofolate. 5,10-Methenyltetrahydrofolate + H2O <=> 10-Formyltetrahydrofolate + H+ (R01655, EC 3.5.4.9). Catalysed by methylenetetrahydrofolate dehydrogenase (NADP+) / methenyltetrahydrofolate cyclohydrolase: folD (SL1344_0535).
* 5,10-Methenyltetrahydrofolate => 5,10-Methylenetetrahydrofolate. 5,10-Methylenetetrahydrofolate + NADP+ <=> 5,10-Methenyltetrahydrofolate + NADPH (R01220, EC 1.5.1.5). Catalysed by methylenetetrahydrofolate dehydrogenase (NADP+) / methenyltetrahydrofolate cyclohydrolase: folD.
* 5,10-Methylenetetrahydrofolate => 5-Methyltetrahydrofolate. 5-Methyltetrahydrofolate + NAD+ <=> 5,10-Methylenetetrahydrofolate + NADH + H+ (R07168, EC 1.5.1.54). Catalysed by methylenetetrahydrofolate reductase (NADH): metF (SL1344_4055).
* 3-Oxopropanoate => Acetyl-CoA. 3-Oxopropanoate + CoA + NAD+ <=> Acetyl-CoA + CO2 + NADH + H+ (R00705, EC 1.2.1.18, 1.2.1.27). Catalysed by malonate-semialdehyde dehydrogenase (acetylating) / methylmalonate-semialdehyde dehydrogenase: iolA (SL1344_4354).
* 3-Oxopropanoate => Acetyl-CoA. 3-Oxopropanoate + CoA + NADP+ <=> Acetyl-CoA + CO2 + NADPH + H+ (R00706, EC 1.2.1.18). Catalysed by malonate-semialdehyde dehydrogenase (acetylating) / methylmalonate-semialdehyde dehydrogenase: iolA.
* 2-Dehydro-3-deoxy-D-gluconate => 2-Dehydro-3-deoxy-6-phospho-D-gluconate. ATP + 2-Dehydro-3-deoxy-D-gluconate <=> ADP + 2-Dehydro-3-deoxy-6-phospho-D-gluconate (R01541, EC 2.7.1.45). Catalysed by 2-dehydro-3-deoxygluconokinase: kdgK (SL1344_3577).
* Oxaloacetate => Phosphoenolpyruvate. ATP + Oxaloacetate <=> ADP + Phosphoenolpyruvate + CO2 (R00341, EC 4.1.1.49). Catalysed by phosphoenolpyruvate carboxykinase (ATP): pckA (SL1344_3467).
* (S)-Malate <=> Pyruvate + CO2. (S)-Malate + NADP+ <=> Pyruvate + CO2 + NADPH + H+ (R00216, EC 1.1.1.40). Catalysed by malate dehydrogenase (oxaloacetate-decarboxylating)(NADP+): maeB (SL1344_2435).
* D-Ribose 5-phosphate <=> 5-Phospho-alpha-D-ribose 1-diphosphate. ATP + D-Ribose 5-phosphate <=> AMP + 5-Phospho-alpha-D-ribose 1-diphosphate (R01049, EC 2.7.6.1). Catalysed by ribose-phosphate pyrophosphokinase: prs (SL1344_1708).
* 2-Oxoglutarate <=> L-Glutamate. L-Glutamate + NADP+ + H2O <=> 2-Oxoglutarate + Ammonia + NADPH + H+ (R00248, EC 1.4.1.3). Catalysed by glutamate dehydrogenase (NAD(P)+): SL1344_1723.
* Succinate semialdehyde <=> 4-Hydroxybutanoic acid. 4-Hydroxybutanoic acid + NAD+ <=> Succinate semialdehyde + NADH + H+ (R01644, EC 1.1.1.61). Catalysed by 4-hydroxybutyrate dehydrogenase / sulfolactaldehyde 3-reductase: yihU (SL1344_3969).
* 2-Oxoglutarate => Succinyl-CoA. 2-Oxoglutarate + CoA + NAD+ <=> Succinyl-CoA + CO2 + NADH + H+ (R08549, EC 1.2.1.105). Catalysed by 2-oxoglutarate dehydrogenase E1 component: sucA; dihydrolipoyl dehydrogenase: lpdA; 2-oxoglutarate dehydrogenase E2 component (dihydrolipoamide succinyltransferase): sucB.
* alpha-D-Glucose 6-phosphate <=> beta-D-Fructose 6-phosphate (R02740, EC 5.3.1.9). Catalysed by glucose-6-phosphate isomerase: pgi; glucose-6-phosphate isomerase, archaeal: SL1344_2741.
* L-Serine => Ammonia + Pyruvate. L-Serine <=> Pyruvate + Ammonia (R00220, EC 4.3.1.17, 4.3.1.19). Catalysed by L-serine dehydratase: sdaA (SL1344_1755), SL1344_2173, sdaB (SL1344_2951), tdcG (SL1344_3212); threonine dehydratase: tdcB (SL1344_3216), ilvA (SL1344_3865).
* Ammonia => Carbamoyl phosphate. ATP + Ammonia + HCO3- <=> ADP + Carbamoyl phosphate + H2O (R00150, EC 2.7.2.2). Catalysed by carbamate kinase: arcC (SL1344_0525), SL1344_4396.
* Formate => CO2. Formate + NAD+ <=> H+ + CO2 + NADH (R00519, EC 1.17.1.9). Catalysed by formate dehydrogenase major subunit: fdoG (SL1344_3984); formate dehydrogenase iron-sulfur subunit: fdoH (SL1344_3983); formate dehydrogenase subunit gamma: fdoI (SL1344_3982).
* D-Gluconic acid => 6-Phospho-D-gluconate. ATP + D-Gluconic acid <=> ADP + 6-Phospho-D-gluconate (R01737, EC 2.7.1.12). Catalysed by gluconokinase: gntK (SL1344_3508), idnK (SL1344_4415).
* Formaldehyde => Formate. S-Formylglutathione + H2O <=> Formate + Glutathione (R00527, EC 3.1.2.12). Catalysed by S-formylglutathione hydrolase: yeiG (SL1344_2171).
* Formaldehyde => Formate. S-(Hydroxymethyl)glutathione + NAD+ <=> S-Formylglutathione + NADH + H+ (R06983, EC 1.1.1.284). Catalysed by S-(hydroxymethyl)glutathione dehydrogenase / alcohol dehydrogenase: adhC (SL1344_1557).

[Modules complete in this genome]
* Serine biosynthesis, glycerate-3P => serine (M00020)
* Cysteine biosynthesis, serine => cysteine (M00021)
* Formaldehyde assimilation, ribulose monophosphate pathway (M00345)
* Citrate cycle, first carbon oxidation, oxaloacetate => 2-oxoglutarate (M00010)
* Citrate cycle, second carbon oxidation, 2-oxoglutarate => oxaloacetate (M00011)
* Glyoxylate cycle (M00012)
* Glycolysis, core module involving three-carbon compounds (M00002)
* Pentose phosphate pathway (Pentose phosphate cycle) (M00004)
* PRPP biosynthesis, ribose-5P => PRPP (M00005)
* Pentose phosphate pathway, oxidative phase, glucose-6P => ribulose-5P (M00006)
* Glycolysis (Embden-Meyerhof pathway), glucose => pyruvate (M00001)
* Pentose phosphate pathway, non-oxidative phase, fructose-6P => ribose-5P (M00007)
* Entner-Doudoroff pathway, glucose-6P => glyceraldehyde-3P + pyruvate (M00008)
* Citrate cycle (TCA cycle, Krebs cycle) (M00009)
* Glycine cleavage system (M00621)
* Phosphate acetyltransferase-acetate kinase pathway, acetyl-CoA => acetate (M00579)
* Pentose phosphate pathway, archaea, fructose-6P => ribose-5P (M00580)
* CAM (Crassulacean acid metabolism), dark (M00168)
* Pyruvate oxidation, pyruvate => acetyl-CoA (M00307)
* Methylcitrate cycle (M00982)
